ROS detoxification in Novosphingobium aromaticivorans DSM 12444
Subsystem of Novosphingobium aricivorans DSM 12444 (complicatedZ/CGP), a genome-scale metabolic model of Novosphingobium aromaticivorans DSM 12444. It holds 3 reactions and 5 genes.

reaction | equation | compartment | EC | gene rule | PMID
SPODM: Superoxide Dismutase | 2 H+ + 2 superoxide -> Hydrogen peroxide + O2 | cytosol | 1.15.1.1 | SARO_RS02425 or SARO_RS15925 | -
THIORDXi: hydrogen peroxide reductase (thioredoxin) | Hydrogen peroxide + Reduced thioredoxin -> 2 H2O + Oxidized thioredoxin | cytosol | 1.11.1.7 | SARO_RS18130 | -
r0010: Hydrogen-Peroxide:Hydrogen-Peroxide Oxidoreductase Ec:1.11.1.6 | 2 Hydrogen peroxide -> 2 H2O + O2 | cytosol | 1.11.1.6 | SARO_RS14750 or SARO_RS18690 | -